Pyrimidine catabolism in an organism or community that the file does not name
Subsystem of SRR9220647.asm1 (Gibbons-Lab/2021_microbiome_course_data), a genome-scale metabolic model of an organism or community that the file does not name. It holds 6 reactions and 2 genes.
The model file names no subsystems; reactions are grouped by the subsystem or pathway that their identifiers have in BiGG, VMH, KEGG or MetaCyc, so a group may be only a fragment of its pathway.

1. Dihydropyrimidinase (5,6-dihydrouracil) (DHPM1), EC 3.5.2.2
   5,6-dihydrouracil + H2O → N-Carbamoyl-beta-alanine + H+  (cytosol)
   Genes: k141_25_36

2. B-ureidopropionase (UPPN), EC 3.5.1.6
   N-Carbamoyl-beta-alanine + H2O + 2 H+ → Beta-Alanine + CO2 + Ammonium  (cytosol)

3. Dihydropyrimidinase (dihydrothymine) (DHPM2), EC 3.5.2.2
   5,6-Dihydrothymine + H2O → 3-Ureidoisobutyrate + H+  (cytosol)
   Genes: k141_25_36

4. Beta-ureidopropionase (D-3-amino-isobutanoate forming) (BUP2)
   3-Ureidoisobutyrate + H2O + 2 H+ → D-3-Amino-isobutanoate + CO2 + Ammonium  (cytosol)

5. Dihydrouracil dehydrogenase (NADP) (DURAD), EC 1.3.1.2
   5,6-dihydrouracil + NADP+ ⇌ H+ + NADPH + Uracil  (cytosol)
   Genes: k141_66_6

6. Dihydrothymin dehydrogenase (NADP) (DURAD2), EC 1.3.1.2
   5,6-Dihydrothymine + NADP+ ⇌ H+ + NADPH + Thymine  (cytosol)
   Genes: k141_66_6